# Cardiolipin Biosynthesis CL(i-16:0/i-16:0/18:2(9Z,11Z)/a-25:0) (PW546154)

Organism: Mus musculus
Category: Metabolic
Propagated by homology from PW466762

## Description
Cardiolipin (CL) is an important component of the inner mitochondrial membrane where it constitutes about 20% of the total lipid composition. It is essential for the optimal function of numerous enzymes that are involved in mitochondrial energy metabolism (Wikipedia). Cardiolipin biosynthesis occurs mainly in the mitochondria, but there also exists an alternative synthesis route for CDP-diacylglycerol that takes place in the endoplasmic reticulum. This second route may supplement this pathway. All membrane-localized enzymes are coloured dark green in the image. First, dihydroxyacetone phosphate (or glycerone phosphate) from glycolysis is used by the cytosolic enzyme glycerol-3-phosphate dehydrogenase [NAD(+)] to synthesize sn-glycerol 3-phosphate. Second, the mitochondrial outer membrane enzyme glycerol-3-phosphate acyltransferase esterifies an acyl-group to the sn-1 position of sn-glycerol 3-phosphate to form 1-acyl-sn-glycerol 3-phosphate (lysophosphatidic acid or LPA). Third, the enzyme 1-acyl-sn-glycerol-3-phosphate acyltransferase converts LPA into phosphatidic acid (PA or 1,2-diacyl-sn-glycerol 3-phosphate) by esterifying an acyl-group to the sn-2 position of the glycerol backbone. PA is then transferred to the inner mitochondrial membrane to continue cardiolipin synthesis. Fourth, magnesium-dependent phosphatidate cytidylyltransferase catalyzes the conversion of PA into CDP-diacylglycerol. Fifth, CDP-diacylglycerol--glycerol-3-phosphate 3-phosphatidyltransferase synthesizes phosphatidylglycerophosphate (PGP). Sixth, phosphatidylglycerophosphatase and protein-tyrosine phosphatase dephosphorylates PGP to form phosphatidylglycerol (PG). Last, cardiolipin synthase catalyzes the synthesis of cardiolipin by transferring a phosphatidyl group from a second CDP-diacylglycerol to PG. It requires a divalent metal cation cofactor.

## Proteins
Glycerol-3-phosphate dehydrogenase [NAD(+)], cytoplasmic (Gpd1, P13707); Glycerol-3-phosphate dehydrogenase [NAD(+)], cytoplasmic (Gpd1, Q5DTS5); 1-Acyl-sn-glycerol-3-phosphate acyltransferase epsilon (Agpat5, Q9D1E8); 1-acyl-sn-glycerol-3-phosphate acyltransferase epsilon (Agpat5, Q8CGN6); Phosphatidate cytidylyltransferase 2 (Cds2, Q99L43); Phosphatidate cytidylyltransferase 2 (Cds2, Q6NSU1); CDP-diacylglycerol--glycerol-3-phosphate 3-phosphatidyltransferase, mitochondrial (Pgs1, Q8BHF7); CDP-diacylglycerol--glycerol-3-phosphate 3-phosphatidyltransferase, mitochondrial (Pgs1, Q8R4R7); Phosphatidylglycerophosphatase and protein-tyrosine phosphatase 1 (Ptpmt1, Q66GT5); Phosphatidylglycerophosphatase and protein-tyrosine phosphatase 1 (Ptpmt1, Q9D622); Glycerol-3-phosphate acyltransferase; Cardiolipin synthase

## Genes in the diagram
Gpam, Crls1

## Metabolites
CDP-DG(18:2(9Z,11Z)/a-25:0); CDP-DG(i-16:0/i-16:0); Coenzyme A; Cytidine monophosphate; Cytidine triphosphate; Dihydroxyacetone phosphate; Glycerol 3-phosphate; Hydrogen Ion; Isohexadecanoyl-CoA; NAD; NADH; PG(16:0/16:0); Phosphate; Pyrophosphate; Water

## Reactions among these elements
1. Dihydroxyacetone phosphate + NADH => Glycerol 3-phosphate + NAD; enzyme: Glycerol-3-phosphate dehydrogenase [NAD(+)], cytoplasmic (Gpd1)